AGORA2 Escherichia coli KTE97: Methionine and cysteine metabolism
Organism: Escherichia coli KTE97
30 reactions and 45 genes.

reaction | equation | compartment | EC | gene rule | PMID
HSST: homoserine O-succinyltransferase | L-homoserine + Succinyl-CoA → Coenzyme A + O-Succinyl-L-homoserine | cytosol | 2.3.1.46 | 1169370.3.4095.peg | -
SHSL1r: O-succinylhomoserine lyase reversible | L-cysteine + O-Succinyl-L-homoserine ⇌ L-cystathionine + proton + Succinate | cytosol | 4.2.99.9 | WI1_RS03170 or WP_000197205.1 | -
CYSTL: cystathionine b-lyase | L-cystathionine + Water → L-homocysteine + Ammonium + Pyruvate | cytosol | 4.4.1.8 | 1169370.3.2950_18.peg | -
AHC: Adenosylhomocysteinase | S-Adenosyl-L-homocysteine + Water ⇌ Adenosine + L-homocysteine | cytosol | 3.3.1.1 | WP_000891621.1 or WI1_RS03925 or WP_001007140.1 | -
CYSTS: Cystathionine Beta-Synthase | L-homocysteine + L-serine → L-cystathionine + Water | cytosol | 4.2.1.22 | 1169370.3.2373_5.peg or 1169370.3.2379_7.peg | -
METS: Methionine Synthase | 5-Methyltetrahydrofolate + L-homocysteine → proton + L-methionine + 5,6,7,8-Tetrahydrofolate | cytosol | 2.1.1.13 | 1169370.3.4101.peg | -
METAT: Methionine Adenosyltransferase | ATP + Water + L-methionine → S-Adenosyl-L-methionine + hydrogenphosphate + Diphosphate | cytosol | 2.5.1.6 | WI1_RS25230 or WI1_RS08725 | -
5MTHCYST: Methyltransferase | 5 Methyltetrahydropteroyltri L glutamate + S-Adenosyl-L-homocysteine + proton ⇌ S-Adenosyl-L-methionine + Tetrahydropteroyltri L glutamate | cytosol | 2.1.1.- | WP_000153917.1 or WI1_RS03990 | -
AMETCMT: S-adenosyl-L-methionine:(S)-coclaurine-N-methyltransferase | S-Adenosyl-L-methionine + (S)-Coclaurine ⇌ S-Adenosyl-L-homocysteine + proton + (S)-N-Methylcoclaurine | cytosol | - | WP_001286538.1 or WI1_RS15755 | -
AHCYSNS_r: S-adenosylhomocysteine nucleosidase reversible | S-Adenosyl-L-homocysteine + Water ⇌ Adenine + S-Ribosyl-L-homocysteine | cytosol | 3.2.2.9 | WI1_RS21830 and WI1_RS21830 | -
RHCCE: S-ribosylhomocysteine cleavage enzyme | S-Ribosyl-L-homocysteine → 4,5-dihydroxy-2,3-pentanedione + L-homocysteine | cytosol | 4.4.1.21 | WP_001130208.1 or WI1_RS09995 | -
MTHPTGHM: 5 methyltetrahydropteroyltriglutamate homocysteine S methyltransferase | 5 Methyltetrahydropteroyltri L glutamate + L-homocysteine → L-methionine + Tetrahydropteroyltri L glutamate | cytosol | 2.1.1.14 | 1169370.3.3850_18.peg | -
METGL: methionine g lyase | Water + L-methionine → 2-Oxobutanoate + Methanethiol + Ammonium | cytosol | 4.4.1.11 | WI1_RS13475 | -
SHSL4r: O-succinylhomoserine lyase (elimination), reversible | Water + O-Succinyl-L-homoserine ⇌ 2-Oxobutanoate + proton + Ammonium + Succinate | cytosol | 4.2.99.9 | WI1_RS03170 or WP_000197205.1 | -
METML: L-methionine methanethiol-lyase | L-methionine ⇌ 2-Aminobut-2-enoate + Methanethiol | cytosol | - | WI1_RS13475 | -
METSOXR1r: L-methionine-S-oxide reductase, reversible | L-Methionine Sulfoxide + Reduced thioredoxin ⇌ Water + L-methionine + Oxidized thioredoxin | cytosol | 1.8.4.13, 1.8.4.14 | WI1_RS01590 | -
CYSS3r: cysteine synthase (Thiosulfate) | O-Acetyl-L-serine + Reduced thioredoxin + thiosulfate(2-) ⇌ Acetate + L-cysteine + proton + Sulfite + Oxidized thioredoxin | cytosol | 2.5.1.47 | WI1_RS11030 | -
CYSDS: Cysteine Desulfhydrase | L-cysteine + Water → Hydrogen sulfide + Ammonium + Pyruvate | cytosol | 4.4.1.1 | WI1_RS08280 or WP_001314161.1 | -
CYSS: cysteine synthase | O-Acetyl-L-serine + Hydrogen sulfide → Acetate + L-cysteine + proton | cytosol | 2.5.1.47 | 1169370.3.2373_5.peg or 1169370.3.2379_7.peg | -
CYSTA: Cysteine Transaminase | 2-Oxoglutarate + L-cysteine ⇌ L-glutamate + 3-mercaptopyruvate | cytosol | 2.6.1.1, 2.6.1.3 | WP_000612049.1 | -
UNK3: 2-keto-4-methylthiobutyrate transamination | 2-keto-4-methylthiobutyrate + L-glutamate → 2-Oxoglutarate + L-methionine | cytosol | 2.6.1.5, 2.6.1.57 | WI1_RS19885 | -
HMR_6515: 3-Mercaptopyruvate:Cyanide Sulfurtransferase | 3-mercaptopyruvate + Sulfite → Pyruvate + thiosulfate(2-) | cytosol | 2.8.1.2 | WP_000951218.1 or WI1_RS19140 | -
SLBSL: 3-sulfolactate bisulfite-lyase | 3-Sulfolactate ⇌ proton + Pyruvate + Sulfite | cytosol | - | WP_001237802.1 or WI1_RS15030 | -
MCLOR: 3-Mercaptolactate:NAD+ Oxidoreductase | 3-Mercaptolactate + Nicotinamide adenine dinucleotide ⇌ proton + 3-mercaptopyruvate + Nicotinamide adenine dinucleotide - reduced | cytosol | 1.1.1.27 | WI1_RS05125 | -
MCPST: 3-Mercaptopyruvate Sulfurtransferase | hydrogen cyanide + 3-mercaptopyruvate → proton + Pyruvate + thiocyanate | cytosol | 2.8.1.2 | WP_000951218.1 or WI1_RS19140 | -
METB1: O-Acetyl-L-homoserine succinate-lyase (adding cysteine) | O-Acetyl-L-homoserine + L-cysteine → Acetate + L-cystathionine + proton | cytosol | 2.5.1.48 | 1169370.3.4023.peg | -
AMTH3A3CPT: S-adenosyl-L-methionine:S-adenosyl-L-methionine 3-amino-3-carboxypropyltransferase | 3 S-Adenosyl-L-methionine ⇌ 3 5-Methylthioadenosine + 4 proton + Nicotianamine | cytosol | - | WI1_RS11030 | -
RE3009C | Phosphoadenosine phosphosulfate + Reduced thioredoxin → 2 proton + adenosine 3,5-bismonophosphate(4-) + Sulfite + Oxidized thioredoxin | cytosol | - | (WI1_RS09635 and unknown gene) or (WP_000534660.1 or WP_000213028.1 or WP_000526507.1) | -
SERATi: Serine acetyltransferase (EC 2.3.1.30) | Acetyl-CoA + L-serine → O-Acetyl-L-serine + Coenzyme A | cytosol | 2.3.1.30 | 1169370.3.1737_1.peg or 1169370.3.258_4.peg or 1169370.3.3620_1.peg | -
r0060: L-Serine Ammonia-Lyase Ec:4.3.1.17 | L-serine → Ammonium + Pyruvate | cytosol | 4.3.1.17 | WP_000624295.1 or WP_000622140.1 or ((WI1_RS14250 or WI1_RS09460 or WI1_RS07710) and (WI1_RS14250 or WI1_RS07710 or WI1_RS09460)) | -